One subsystem of SRR9220458.asm1 (Gibbons-Lab/2021_microbiome_course_data), a genome-scale metabolic model of an organism or community that the file does not name: 6 reactions and 2 genes.
The model file names no subsystems; reactions are grouped by the subsystem or pathway that their identifiers have in BiGG, VMH, KEGG or MetaCyc, so a group may be only a fragment of its pathway.

- 2-C-methyl-D-erythritol 2,4-cyclodiphosphate + 2 Reduced ferredoxin -> 2 Oxidized ferredoxin + H2O + Hmbpp c in the cytosol. HMEDS, encoded by k141_213_19.
- 2 H+ + Hmbpp c + NADH -> H2O + Isopentenyl diphosphate + NAD+ in the cytosol. HMEDR, no gene assigned.
- Farnesyl diphosphate + 7 Isopentenyl diphosphate -> All trans Decaprenyl diphosphate + 7 Diphosphate in the cytosol. Decaprenyl synthase (EC 2.5.1.91), encoded by k141_77_2.
- All trans Decaprenyl diphosphate + Isopentenyl diphosphate + H+ -> Diphosphate + Undecaprenyl diphosphate in the cytosol. Undecaprenyl-diphosphate synthase, encoded by k141_77_2.
- Geranylgeranyl diphosphate + 7 Isopentenyl diphosphate + H+ -> 7 Diphosphate + Undecaprenyl diphosphate in the cytosol. IPDPUDCT, encoded by k141_77_2.
- 2-C-methyl-D-erythritol 2,4-cyclodiphosphate + H+ -> 1-hydroxy-2-methyl-2-(E)-butenyl 4-diphosphate + H2O in the cytosol. 2C-methyl-D-erythritol 2,4 cyclodiphosphate dehydratase, encoded by k141_213_19.

Genes: k141_77_2, k141_213_19

Subsystem: Polyprenyl Metabolism